Pathway: Fatty acid metabolism - Synechocystis sp. IPPAS B-1465
KEGG pathway syo01212
Organism: Synechocystis sp. IPPAS B-1465 (Prokaryotes > Bacteria > Cyanobacteriota > Synechocystis)
Projected from a reference pathway through KEGG orthologs, so not all of it need apply to this organism.
Class: Pathway map

Fatty acid biosynthesis, elongation (module M00083, complete in this genome)
Step 1: Acetyl-[acyl-carrier protein] + Malonyl-[acyl-carrier protein] => Acetoacetyl-[acp]. Acetyl-[acyl-carrier protein] + Malonyl-[acyl-carrier protein] <=> Acetoacetyl-[acp] + CO2 + Acyl-carrier protein (R04355, EC 2.3.1.179). Catalysed by 3-oxoacyl-[acyl-carrier-protein] synthase II: fabF (C7I86_03810), C7I86_07860.
Step 2: Acetoacetyl-[acp] => (3R)-3-Hydroxybutanoyl-[acyl-carrier protein]. (3R)-3-Hydroxybutanoyl-[acyl-carrier protein] + NADP+ <=> Acetoacetyl-[acp] + NADPH + H+ (R04533, EC 1.1.1.100). Catalysed by 3-oxoacyl-[acyl-carrier protein] reductase: fabG (C7I86_05395), C7I86_17850.
Step 3: (3R)-3-Hydroxybutanoyl-[acyl-carrier protein] => But-2-enoyl-[acyl-carrier protein]. (3R)-3-Hydroxybutanoyl-[acyl-carrier protein] <=> But-2-enoyl-[acyl-carrier protein] + H2O (R04428, EC 4.2.1.59). Catalysed by 3-hydroxyacyl-[acyl-carrier-protein] dehydratase: fabZ (C7I86_06900).
Step 4: But-2-enoyl-[acyl-carrier protein] => Butyryl-[acp]. Butyryl-[acp] + NAD+ <=> But-2-enoyl-[acyl-carrier protein] + NADH + H+ (R04429, EC 1.3.1.9). Catalysed by enoyl-[acyl-carrier protein] reductase I: C7I86_02385. Alternatively: Butyryl-[acp] + NADP+ <=> But-2-enoyl-[acyl-carrier protein] + NADPH + H+ (R04430, EC 1.3.1.10). Catalysed by enoyl-[acyl-carrier protein] reductase I: C7I86_02385.
Step 5: Butyryl-[acp] + Malonyl-[acyl-carrier protein] => 3-Oxohexanoyl-[acp]. Butyryl-[acp] + Malonyl-[acyl-carrier protein] <=> 3-Oxohexanoyl-[acp] + CO2 + Acyl-carrier protein (R04952, EC 2.3.1.179). Catalysed by 3-oxoacyl-[acyl-carrier-protein] synthase II: fabF, C7I86_07860.
Step 6: 3-Oxohexanoyl-[acp] => (3R)-3-Hydroxyhexanoyl-[acyl-carrier protein]. (3R)-3-Hydroxyhexanoyl-[acyl-carrier protein] + NADP+ <=> 3-Oxohexanoyl-[acp] + NADPH + H+ (R04953, EC 1.1.1.100). Catalysed by 3-oxoacyl-[acyl-carrier protein] reductase: fabG, C7I86_17850.
Step 7: (3R)-3-Hydroxyhexanoyl-[acyl-carrier protein] => trans-Hex-2-enoyl-[acp]. (3R)-3-Hydroxyhexanoyl-[acyl-carrier protein] <=> trans-Hex-2-enoyl-[acp] + H2O (R04954, EC 4.2.1.59). Catalysed by 3-hydroxyacyl-[acyl-carrier-protein] dehydratase: fabZ.
Step 8: trans-Hex-2-enoyl-[acp] => Hexanoyl-[acp]. Hexanoyl-[acp] + NAD+ <=> trans-Hex-2-enoyl-[acp] + NADH + H+ (R04955, EC 1.3.1.9). Catalysed by enoyl-[acyl-carrier protein] reductase I: C7I86_02385. Alternatively: Hexanoyl-[acp] + NADP+ <=> trans-Hex-2-enoyl-[acp] + NADPH + H+ (R04956, EC 1.3.1.10). Catalysed by enoyl-[acyl-carrier protein] reductase I: C7I86_02385.
Step 9: Hexanoyl-[acp] + Malonyl-[acyl-carrier protein] => 3-Oxooctanoyl-[acp]. Hexanoyl-[acp] + Malonyl-[acyl-carrier protein] <=> 3-Oxooctanoyl-[acp] + CO2 + Acyl-carrier protein (R04957, EC 2.3.1.179). Catalysed by 3-oxoacyl-[acyl-carrier-protein] synthase II: fabF, C7I86_07860.
Step 10: 3-Oxooctanoyl-[acp] => (3R)-3-Hydroxyoctanoyl-[acyl-carrier protein]. (3R)-3-Hydroxyoctanoyl-[acyl-carrier protein] + NADP+ <=> 3-Oxooctanoyl-[acp] + NADPH + H+ (R04536, EC 1.1.1.100). Catalysed by 3-oxoacyl-[acyl-carrier protein] reductase: fabG, C7I86_17850.
Step 11: (3R)-3-Hydroxyoctanoyl-[acyl-carrier protein] => trans-Oct-2-enoyl-[acp]. (3R)-3-Hydroxyoctanoyl-[acyl-carrier protein] <=> trans-Oct-2-enoyl-[acp] + H2O (R04537, EC 4.2.1.59). Catalysed by 3-hydroxyacyl-[acyl-carrier-protein] dehydratase: fabZ.
Step 12: trans-Oct-2-enoyl-[acp] => Octanoyl-[acp]. Octanoyl-[acp] + NAD+ <=> trans-Oct-2-enoyl-[acp] + NADH + H+ (R04958, EC 1.3.1.9). Catalysed by enoyl-[acyl-carrier protein] reductase I: C7I86_02385. Alternatively: Octanoyl-[acp] + NADP+ <=> trans-Oct-2-enoyl-[acp] + NADPH + H+ (R04959, EC 1.3.1.10). Catalysed by enoyl-[acyl-carrier protein] reductase I: C7I86_02385.
Step 13: Octanoyl-[acp] + Malonyl-[acyl-carrier protein] => 3-Oxodecanoyl-[acp]. Octanoyl-[acp] + Malonyl-[acyl-carrier protein] <=> 3-Oxodecanoyl-[acp] + CO2 + Acyl-carrier protein (R04960, EC 2.3.1.179). Catalysed by 3-oxoacyl-[acyl-carrier-protein] synthase II: fabF, C7I86_07860.
Step 14: 3-Oxodecanoyl-[acp] => (3R)-3-Hydroxydecanoyl-[acyl-carrier protein]. (3R)-3-Hydroxydecanoyl-[acyl-carrier protein] + NADP+ <=> 3-Oxodecanoyl-[acp] + NADPH (R04534, EC 1.1.1.100). Catalysed by 3-oxoacyl-[acyl-carrier protein] reductase: fabG, C7I86_17850.
Step 15: (3R)-3-Hydroxydecanoyl-[acyl-carrier protein] => trans-Dec-2-enoyl-[acp]. (3R)-3-Hydroxydecanoyl-[acyl-carrier protein] <=> trans-Dec-2-enoyl-[acp] + H2O (R04535, EC 4.2.1.59). Catalysed by 3-hydroxyacyl-[acyl-carrier-protein] dehydratase: fabZ.
Step 16: trans-Dec-2-enoyl-[acp] => Decanoyl-[acp]. Decanoyl-[acp] + NAD+ <=> trans-Dec-2-enoyl-[acp] + NADH + H+ (R04961, EC 1.3.1.9). Catalysed by enoyl-[acyl-carrier protein] reductase I: C7I86_02385. Alternatively: Decanoyl-[acp] + NADP+ <=> trans-Dec-2-enoyl-[acp] + NADPH + H+ (R04962, EC 1.3.1.10). Catalysed by enoyl-[acyl-carrier protein] reductase I: C7I86_02385.
Step 17: Decanoyl-[acp] + Malonyl-[acyl-carrier protein] => 3-Oxododecanoyl-[acp]. Decanoyl-[acp] + Malonyl-[acyl-carrier protein] <=> 3-Oxododecanoyl-[acp] + CO2 + Acyl-carrier protein (R04963, EC 2.3.1.179). Catalysed by 3-oxoacyl-[acyl-carrier-protein] synthase II: fabF, C7I86_07860.
Step 18: 3-Oxododecanoyl-[acp] => (3R)-3-Hydroxydodecanoyl-[acyl-carrier protein]. (3R)-3-Hydroxydodecanoyl-[acyl-carrier protein] + NADP+ <=> 3-Oxododecanoyl-[acp] + NADPH + H+ (R04964, EC 1.1.1.100). Catalysed by 3-oxoacyl-[acyl-carrier protein] reductase: fabG, C7I86_17850.
Step 19: (3R)-3-Hydroxydodecanoyl-[acyl-carrier protein] => trans-Dodec-2-enoyl-[acp]. (3R)-3-Hydroxydodecanoyl-[acyl-carrier protein] <=> trans-Dodec-2-enoyl-[acp] + H2O (R04965, EC 4.2.1.59). Catalysed by 3-hydroxyacyl-[acyl-carrier-protein] dehydratase: fabZ.
Step 20: trans-Dodec-2-enoyl-[acp] => Dodecanoyl-[acyl-carrier protein]. Dodecanoyl-[acyl-carrier protein] + NAD+ <=> trans-Dodec-2-enoyl-[acp] + NADH + H+ (R04724, EC 1.3.1.9). Catalysed by enoyl-[acyl-carrier protein] reductase I: C7I86_02385. Alternatively: Dodecanoyl-[acyl-carrier protein] + NADP+ <=> trans-Dodec-2-enoyl-[acp] + NADPH + H+ (R04725, EC 1.3.1.10). Catalysed by enoyl-[acyl-carrier protein] reductase I: C7I86_02385.
Step 21: Dodecanoyl-[acyl-carrier protein] + Malonyl-[acyl-carrier protein] => 3-Oxotetradecanoyl-[acp]. Dodecanoyl-[acyl-carrier protein] + Malonyl-[acyl-carrier protein] <=> 3-Oxotetradecanoyl-[acp] + CO2 + Acyl-carrier protein (R04726, EC 2.3.1.179). Catalysed by 3-oxoacyl-[acyl-carrier-protein] synthase II: fabF, C7I86_07860.
Step 22: 3-Oxotetradecanoyl-[acp] => (3R)-3-Hydroxytetradecanoyl-[acyl-carrier protein]. (3R)-3-Hydroxytetradecanoyl-[acyl-carrier protein] + NADP+ <=> 3-Oxotetradecanoyl-[acp] + NADPH + H+ (R04566, EC 1.1.1.100). Catalysed by 3-oxoacyl-[acyl-carrier protein] reductase: fabG, C7I86_17850.
Step 23: (3R)-3-Hydroxytetradecanoyl-[acyl-carrier protein] => trans-Tetradec-2-enoyl-[acp]. (3R)-3-Hydroxytetradecanoyl-[acyl-carrier protein] <=> trans-Tetradec-2-enoyl-[acp] + H2O (R04568, EC 4.2.1.59). Catalysed by 3-hydroxyacyl-[acyl-carrier-protein] dehydratase: fabZ.
Step 24: trans-Tetradec-2-enoyl-[acp] => Tetradecanoyl-[acp]. Tetradecanoyl-[acp] + NAD+ <=> trans-Tetradec-2-enoyl-[acp] + NADH + H+ (R04966, EC 1.3.1.9). Catalysed by enoyl-[acyl-carrier protein] reductase I: C7I86_02385. Alternatively: Tetradecanoyl-[acp] + NADP+ <=> trans-Tetradec-2-enoyl-[acp] + NADPH + H+ (R04967, EC 1.3.1.10). Catalysed by enoyl-[acyl-carrier protein] reductase I: C7I86_02385.
Step 25: Tetradecanoyl-[acp] + Malonyl-[acyl-carrier protein] => 3-Oxohexadecanoyl-[acp]. Tetradecanoyl-[acp] + Malonyl-[acyl-carrier protein] <=> 3-Oxohexadecanoyl-[acp] + CO2 + Acyl-carrier protein (R04968, EC 2.3.1.179). Catalysed by 3-oxoacyl-[acyl-carrier-protein] synthase II: fabF, C7I86_07860.
Step 26: 3-Oxohexadecanoyl-[acp] => (3R)-3-Hydroxypalmitoyl-[acyl-carrier protein]. (3R)-3-Hydroxypalmitoyl-[acyl-carrier protein] + NADP+ <=> 3-Oxohexadecanoyl-[acp] + NADPH + H+ (R04543, EC 1.1.1.100). Catalysed by 3-oxoacyl-[acyl-carrier protein] reductase: fabG, C7I86_17850.
Step 27: (3R)-3-Hydroxypalmitoyl-[acyl-carrier protein] => trans-Hexadec-2-enoyl-[acp]. (3R)-3-Hydroxypalmitoyl-[acyl-carrier protein] <=> trans-Hexadec-2-enoyl-[acp] + H2O (R04544, EC 4.2.1.59). Catalysed by 3-hydroxyacyl-[acyl-carrier-protein] dehydratase: fabZ.
Step 28: trans-Hexadec-2-enoyl-[acp] => Hexadecanoyl-[acp]. Hexadecanoyl-[acp] + NAD+ <=> trans-Hexadec-2-enoyl-[acp] + NADH + H+ (R04969, EC 1.3.1.9). Catalysed by enoyl-[acyl-carrier protein] reductase I: C7I86_02385. Alternatively: Hexadecanoyl-[acp] + NADP+ <=> trans-Hexadec-2-enoyl-[acp] + NADPH + H+ (R04970, EC 1.3.1.10). Catalysed by enoyl-[acyl-carrier protein] reductase I: C7I86_02385.

Fatty acid biosynthesis, initiation (module M00082, complete in this genome)
Step 1: Acetyl-CoA => Malonyl-CoA. ATP + Acetyl-CoA + HCO3- <=> ADP + Orthophosphate + Malonyl-CoA (R00742, EC 6.4.1.2). Catalysed by acetyl-CoA carboxylase, biotin carboxylase subunit: accC (C7I86_12210); acetyl-CoA carboxylase carboxyl transferase subunit alpha: C7I86_15975; acetyl-CoA carboxylase carboxyl transferase subunit beta: C7I86_11110; acetyl-CoA carboxylase biotin carboxyl carrier protein: C7I86_11950.
Step 2: Malonyl-CoA => Malonyl-[acyl-carrier protein]. Malonyl-CoA + Acyl-carrier protein <=> CoA + Malonyl-[acyl-carrier protein] (R01626, EC 2.3.1.39). Catalysed by [acyl-carrier-protein] S-malonyltransferase: fabD (C7I86_03585).
Step 3: From the substrate of step 1: Acetyl-CoA => Acetyl-[acyl-carrier protein]. Reaction R01624. No gene is listed for this step.
Step 4: Acetyl-[acyl-carrier protein] + Malonyl-[acyl-carrier protein] => Acetoacetyl-[acp]. Reaction R04355 (fabF, C7I86_07860), as in step 1 of module M00083.
Alternative to steps 3-4: Acetyl-CoA + Malonyl-[acyl-carrier protein] => Acetoacetyl-[acp]. Acetyl-CoA + Malonyl-[acyl-carrier protein] <=> Acetoacetyl-[acp] + CoA + CO2 (R10707, EC 2.3.1.180). Catalysed by 3-oxoacyl-[acyl-carrier-protein] synthase III: C7I86_07465.

Further reactions
3-Oxohexanoyl-CoA <=> Butanoyl-CoA + Acetyl-CoA. Acetyl-CoA + Butanoyl-CoA <=> CoA + 3-Oxohexanoyl-CoA (R01177, EC 2.3.1.9). Catalysed by acetyl-CoA C-acetyltransferase: C7I86_06765.
Acetoacetyl-CoA <=> Acetyl-CoA. 2 Acetyl-CoA <=> CoA + Acetoacetyl-CoA (R00238, EC 2.3.1.9). Catalysed by acetyl-CoA C-acetyltransferase: C7I86_06765.
Hexadecanoic acid => Palmitoyl-CoA. ATP + Hexadecanoic acid + CoA <=> AMP + Palmitoyl-CoA + Diphosphate (R01280, EC 6.2.1.3). Catalysed by long-chain-fatty-acid---CoA ligase: C7I86_02325.
Hexadecanoyl-[acp] => 3-Oxostearoyl-[acp]. Hexadecanoyl-[acp] + Malonyl-[acyl-carrier protein] <=> 3-Oxostearoyl-[acp] + Acyl-carrier protein + CO2 (R07762, EC 2.3.1.179). Catalysed by 3-oxoacyl-[acyl-carrier-protein] synthase II: fabF, C7I86_07860.
3-Oxostearoyl-[acp] => (3R)-3-Hydroxyoctadecanoyl-[acyl-carrier protein]. 3-Oxostearoyl-[acp] + NADPH + H+ <=> (3R)-3-Hydroxyoctadecanoyl-[acyl-carrier protein] + NADP+ (R07763, EC 1.1.1.100). Catalysed by 3-oxoacyl-[acyl-carrier protein] reductase: fabG, C7I86_17850.
(3R)-3-Hydroxyoctadecanoyl-[acyl-carrier protein] => (2E)-Octadecenoyl-[acp]. (3R)-3-Hydroxyoctadecanoyl-[acyl-carrier protein] <=> (2E)-Octadecenoyl-[acp] + H2O (R07764, EC 2.3.1.-, 4.2.1.-). Catalysed by 3-hydroxyacyl-[acyl-carrier-protein] dehydratase: fabZ.
(2E)-Octadecenoyl-[acp] => Octadecanoyl-[acyl-carrier protein]. (2E)-Octadecenoyl-[acp] + NADH + H+ <=> Octadecanoyl-[acyl-carrier protein] + NAD+ (R07765, EC 1.3.1.9). Catalysed by enoyl-[acyl-carrier protein] reductase I: C7I86_02385.

Modules complete in this genome
beta-Oxidation, acyl-CoA synthesis (M00086)
Fatty acid biosynthesis, initiation (M00082)
Fatty acid biosynthesis, elongation (M00083)
